AGORA2 Bacteroides sp D22: Tryptophan metabolism
Organism: Bacteroides sp D22
10 reactions and 14 genes.

reaction | equation | compartment | EC | gene rule | PMID
ANS: anthranilate synthase | chorismate + L-glutamine → anthranilate + L-glutamate + H+ + Pyruvate | cytosol | 4.1.3.27 | 585544.3.3330_2.peg or 585544.3.3331_1.peg | -
ANPRT: anthranilate phosphoribosyltransferase | anthranilate + 5-Phospho-alpha-D-ribose 1-diphosphate → Diphosphate + N-(5-Phospho-D-ribosyl)anthranilate | cytosol | 2.4.2.18 | 585544.3.3329_5.peg | -
PRAI: phosphoribosylanthranilate isomerase | N-(5-Phospho-D-ribosyl)anthranilate ⇌ 1-(2-Carboxyphenylamino)-1-deoxy-D-ribulose 5-phosphate | cytosol | 5.3.1.24 | 585544.3.3327_6.peg | -
IGPS: indole-3-glycerol-phosphate synthase | 1-(2-Carboxyphenylamino)-1-deoxy-D-ribulose 5-phosphate + H+ → C-(3-Indolyl)-glycerol 3-phosphate + CO2 + H2O | cytosol | 4.1.1.48 | 585544.3.3328_9.peg | -
TRPS1: tryptophan synthase (indoleglycerol phosphate) | C-(3-Indolyl)-glycerol 3-phosphate + L-serine → Glyceraldehyde 3-phosphate + H2O + L-tryptophan | cytosol | 4.2.1.20 | 585544.3.3326_10.peg or 585544.3.3332_11.peg | -
TRPAS2i: Tryptophanase (L-tryptophan) irreversible | H2O + L-tryptophan → Indole + Ammonium + Pyruvate | cytosol | - | 585544.3.peg.2359 | -
TRPS2: tryptophan synthase (indole) | Indole + L-serine → H2O + L-tryptophan | cytosol | 4.2.1.122, 4.2.1.20 | 585544.3.peg.3326 and 585544.3.peg.3332 | -
TRPTA: tryptophan transaminase | 2-Oxoglutarate + L-tryptophan ⇌ L-glutamate + Indolepyruvate | cytosol | 2.6.1.27 | 585544.3.peg.927 or 585544.3.peg.4217 | -
TRPS3: tryptophan synthase (indoleglycerol phosphate) | C-(3-Indolyl)-glycerol 3-phosphate → Glyceraldehyde 3-phosphate + Indole | cytosol | 4.1.2.8, 4.2.1.20 | 585544.3.peg.3326 and 585544.3.peg.3332 | -
ANS2: anthranilate synthase 2 | chorismate + Ammonium → anthranilate + H2O + H+ + Pyruvate | cytosol | 4.1.3.27 | 585544.3.peg.3330 and 585544.3.peg.3331 | -

Genes: 585544.3.3329_5.peg, 585544.3.3330_2.peg, 585544.3.3331_1.peg, 585544.3.peg.3330, 585544.3.peg.3331, 585544.3.3328_9.peg, 585544.3.3327_6.peg, 585544.3.peg.2359, 585544.3.3326_10.peg, 585544.3.3332_11.peg, 585544.3.peg.3326, 585544.3.peg.3332, 585544.3.peg.927, 585544.3.peg.4217